Pathway: Aminobenzoate degradation - Streptococcus dysgalactiae subsp. equisimilis ATCC 12394
KEGG pathway sdg00627
Organism: Streptococcus dysgalactiae subsp. equisimilis ATCC 12394 (Prokaryotes > Bacteria > Bacilli > Streptococcus)
Derived from the reference map by orthology, which does not show that the pathway is active here.
Class: Metabolism > Xenobiotics biodegradation and metabolism

Reactions
* Benzoyl phosphate => Benzoate. Benzoyl phosphate + H2O <=> Benzoate + Orthophosphate (R01421, EC 3.6.1.7). Catalysed by acylphosphatase: SDE12394_01950.
* Benzamide => Benzoate. Benzamide + H2O <=> Benzoate + Ammonia (R05590, EC 3.5.1.4). Catalysed by amidase: SDE12394_06190.
* 3-Hydroxy-5-oxohexanoate => 3-Hydroxy-5-oxohexanoyl-CoA. 3-Hydroxy-5-oxohexanoate + Acetyl-CoA <=> 3-Hydroxy-5-oxohexanoyl-CoA + Acetate (R07832, EC 2.8.3.8). Catalysed by acetate CoA/acetoacetate CoA-transferase alpha subunit: SDE12394_08510; acetate CoA/acetoacetate CoA-transferase beta subunit: SDE12394_08515.
